A KEGG organism pathway
Organism: Rhodopseudomonas palustris HaA2 (Prokaryotes > Bacteria > Alphaproteobacteria > Rhodopseudomonas)
Derived from the reference map by orthology, which does not show that the pathway is active here.

Reactions:
- Squalene <=> Diploptene (R07322, EC 5.4.99.17). Catalysed by squalene-hopene/tetraprenyl-beta-curcumene cyclase: RPB_1726.
- Squalene => Diplopterol. Squalene + H2O <=> Diplopterol (R07323, EC 4.2.1.129). Catalysed by squalene-hopene/tetraprenyl-beta-curcumene cyclase: RPB_1726.

The pathway described above: Sesquiterpenoid and triterpenoid biosynthesis - Rhodopseudomonas palustris HaA2
KEGG pathway rpb00909
Class: Metabolism > Metabolism of terpenoids and polyketides

Sesquiterpenoids (C15 terpenoids) are a group of terpenoids consisting of three isoprene units. They are derive from farnesyl diphosphate (FPP) and can be cyclized to produce various skeletal structures. Sesquiterpenoid biosynthesis begins with the loss of diphosphate from FPP under the action of sesquiterpene synthesis enzymes, generating an allylic cation that is highly susceptible to intramolecular attacks. Cyclization of the farnesyl cation may take place onto either of the remaining double bonds with the result that 6-, 10-, or 11-membered rings may be formed. Many sesquiterpenoids have been isolated from plants, fungi, marine organisms, and Streptomyces species. This map shows a few examples of acyclic and cyclic sesquiterpenoids.
